AGORA2 Escherichia coli TW10246: Transport, periplasmatic (part 5 of 6)
Organism: Escherichia coli TW10246
1129 reactions.

756. 3-(n-Morpholino)Propanesulfonic Acid diffusion extracellular to periplasm (MOPStex)
   3-(n-Morpholino)Propanesulfonic Acid [extracellular space] <-> 3-(n-Morpholino)Propanesulfonic Acid [periplasm]

757. MOPS transport via ABC system, periplasmatic (MOPSabcpp)
   ATP [cytosol] + Water [cytosol] + 3-(n-Morpholino)Propanesulfonic Acid [periplasm] -> ADP [cytosol] + proton [cytosol] + 3-(n-Morpholino)Propanesulfonic Acid [cytosol] + hydrogenphosphate [cytosol]

758. Menaquinone 7 secretion, periplasmatic (MQN7tepp)
   Menaquinone 7 [cytosol] -> Menaquinone 7 [periplasm]

759. Menaquinone 7 diffusion extracellular to periplasm (MQN7tex)
   Menaquinone 7 [extracellular space] <-> Menaquinone 7 [periplasm]

760. Morphine 3-Glucuronide diffusion extracellular to periplasm (MRPHN_3GLCtex)
   Morphine 3-Glucuronide [extracellular space] <-> Morphine 3-Glucuronide [periplasm]

761. Glucuronate transport in via proton symport Morphine 3-Glucuronide, periplasmatic (MRPHN_3GLCt2pp)
   proton [periplasm] + Morphine 3-Glucuronide [periplasm] -> proton [cytosol] + Morphine 3-Glucuronide [cytosol]

762. Morphine 6-Glucuronide diffusion extracellular to periplasm (MRPHN_6GLCtex)
   Morphine 6-Glucuronide [extracellular space] <-> Morphine 6-Glucuronide [periplasm]

763. Glucuronate transport in via proton symport Morphine 6-Glucuronide, periplasmatic (MRPHN_6GLCt2pp)
   proton [periplasm] + Morphine 6-Glucuronide [periplasm] -> proton [cytosol] + Morphine 6-Glucuronide [cytosol]

764. beta-glucuronidase reaction product export Morphine, periplasmatic (MRPHNtepp)
   Morphine [cytosol] -> Morphine [periplasm]

765. Morphine diffusion extracellular to periplasm (MRPHNtex)
   Morphine [extracellular space] <-> Morphine [periplasm]

766. methanesulfonate diffusion extracellular to periplasm (MSO3tex)
   methanesulfonate [extracellular space] <-> methanesulfonate [periplasm]

767. methanesulfonate transport via ABC system (periplasm), periplasmatic (MSO3abcpp)
   ATP [cytosol] + Water [cytosol] + methanesulfonate [periplasm] -> ADP [cytosol] + proton [cytosol] + methanesulfonate [cytosol] + hydrogenphosphate [cytosol]

768. Transport of Thf, Extracellular , periplasmatic (MTHFTepp)
   5-Methyltetrahydrofolate [cytosol] -> 5-Methyltetrahydrofolate [periplasm]

769. Metronidazole Beta-D-Glucuronide diffusion extracellular to periplasm (MTZ_GLCtex)
   Metronidazole Beta-D-Glucuronide [extracellular space] <-> Metronidazole Beta-D-Glucuronide [periplasm]

770. Glucuronate transport in via proton symport Metronidazole Beta-D-Glucuronide, periplasmatic (MTZ_GLCt2pp)
   proton [periplasm] + Metronidazole Beta-D-Glucuronide [periplasm] -> proton [cytosol] + Metronidazole Beta-D-Glucuronide [cytosol]

771. beta-glucuronidase reaction product export Metronidazole, periplasmatic (MTZtepp)
   Metronidazole [cytosol] -> Metronidazole [periplasm]

772. Metronidazole diffusion extracellular to periplasm (MTZtex)
   Metronidazole [extracellular space] <-> Metronidazole [periplasm]

773. Sodium diffusion extracellular to periplasm (NA1tex)
   Sodium [extracellular space] <-> Sodium [periplasm]

774. Nicotinic acid transport by proton symport reversible, periplasmatic (NACt2rpp)
   proton [cytosol] + Nicotinate [cytosol] <-> proton [periplasm] + Nicotinate [periplasm]

775. Nicotinate diffusion extracellular to periplasm (NACtex)
   Nicotinate [extracellular space] <-> Nicotinate [periplasm]

776. Sodium Proton Antiporter (H:Na Is 1:1), periplasmatic (NAt3_1pp)
   proton [periplasm] + Sodium [cytosol] <-> proton [cytosol] + Sodium [periplasm]

777. Nicotinamide transport by proton symport reversible, periplasmatic (NCAMt2rpp)
   proton [cytosol] + Nicotinamide [cytosol] <-> proton [periplasm] + Nicotinamide [periplasm]

778. Nicotinamide diffusion extracellular to periplasm (NCAMtex)
   Nicotinamide [extracellular space] <-> Nicotinamide [periplasm]

779. Nitrosochloramphenicol diffusion extracellular to periplasm (NCHLPHNCLtex)
   Nitrosochloramphenicol [extracellular space] <-> Nitrosochloramphenicol [periplasm]

780. Transport of Ammonium ion, periplasmatic (NH4tbpp)
   Ammonium [periplasm] <-> Ammonium [cytosol]

781. Ammonium diffusion extracellular to periplasm (NH4tex)
   Ammonium [extracellular space] <-> Ammonium [periplasm]

782. NMN diffusion extracellular to periplasm (NMNtex)
   NMN [extracellular space] <-> NMN [periplasm]

783. NMN permease, periplasmatic (NMNPpp)
   NMN [periplasm] -> NMN [cytosol]

784. Nitrite diffusion extracellular to periplasm (NO2tex)
   Nitrite [extracellular space] <-> Nitrite [periplasm]

785. nitrite transport in via proton symport, irreversible, periplasmatic (NO2t2pp)
   proton [periplasm] + Nitrite [periplasm] -> proton [cytosol] + Nitrite [cytosol]

786. nitrate transport in via nitrite antiport, periplasmatic (NO3t7pp)
   Nitrite [cytosol] + Nitrate [periplasm] -> Nitrite [periplasm] + Nitrate [cytosol]

787. Nitrate diffusion extracellular to periplasm (NO3tex)
   Nitrate [extracellular space] <-> Nitrate [periplasm]

788. nitrate transport via ABC system, periplasmatic (NO3abcpp), EC 3.6.3.26
   ATP [cytosol] + Water [cytosol] + Nitrate [periplasm] -> ADP [cytosol] + proton [cytosol] + Nitrate [cytosol] + hydrogenphosphate [cytosol]

789. Nisoldipine (M5) Glucuronide diffusion extracellular to periplasm (NSLDP_M5_GLCtex)
   Nisoldipine (M5) Glucuronide [extracellular space] <-> Nisoldipine (M5) Glucuronide [periplasm]

790. Glucuronate transport in via proton symport Nisoldipine (M5) Glucuronide, periplasmatic (NSLDP_M5_GLCt2pp)
   proton [periplasm] + Nisoldipine (M5) Glucuronide [periplasm] -> proton [cytosol] + Nisoldipine (M5) Glucuronide [cytosol]

791. beta-glucuronidase reaction product export Nisoldipine (M5), periplasmatic (NSLDP_M5tepp)
   Nisoldipine (M5) [cytosol] -> Nisoldipine (M5) [periplasm]

792. Nisoldipine (M5) diffusion extracellular to periplasm (NSLDP_M5tex)
   Nisoldipine (M5) [extracellular space] <-> Nisoldipine (M5) [periplasm]

793. Norverapamil Glucuronide diffusion extracellular to periplasm (NVERP_GLCtex)
   Norverapamil Glucuronide [extracellular space] <-> Norverapamil Glucuronide [periplasm]

794. Glucuronate transport in via proton symport Norverapamil Glucuronide, periplasmatic (NVERP_GLCt2pp)
   proton [periplasm] + Norverapamil Glucuronide [periplasm] -> proton [cytosol] + Norverapamil Glucuronide [cytosol]

795. Norverapamil diffusion extracellular to periplasm (NVERPtex)
   Norverapamil [extracellular space] <-> Norverapamil [periplasm]

796. Nitrazepam, Benzalin, Neozepam diffusion extracellular to periplasm (NZPtex)
   Nitrazepam, Benzalin, Neozepam [extracellular space] <-> Nitrazepam, Benzalin, Neozepam [periplasm]

797. N-Hydroxylated Phenacetin Glucuronide diffusion extracellular to periplasm (N_OH_PHTN_GLCtex)
   N-Hydroxylated Phenacetin Glucuronide [extracellular space] <-> N-Hydroxylated Phenacetin Glucuronide [periplasm]

798. Glucuronate transport in via proton symport N-Hydroxylated Phenacetin Glucuronide, periplasmatic (N_OH_PHTN_GLCt2pp)
   N-Hydroxylated Phenacetin Glucuronide [periplasm] + proton [periplasm] -> N-Hydroxylated Phenacetin Glucuronide [cytosol] + proton [cytosol]

799. beta-glucuronidase reaction product export N-Hydroxylated Phenacetin, periplasmatic (N_OH_PHTNtepp)
   N-Hydroxylated Phenacetin [cytosol] -> N-Hydroxylated Phenacetin [periplasm]

800. N-Hydroxylated Phenacetin diffusion extracellular to periplasm (N_OH_PHTNtex)
   N-Hydroxylated Phenacetin [extracellular space] <-> N-Hydroxylated Phenacetin [periplasm]

801. O2 transport in via diffusion, periplasmatic (O2t5ipp)
   O2 [periplasm] -> O2 [cytosol]

802. O2 diffusion extracellular to periplasm (O2tex)
   O2 [extracellular space] <-> O2 [periplasm]

803. octadecanoate (n-C18:0) diffusion extracellular to periplasm (OCDCAtex)
   octadecanoate (n-C18:0) [extracellular space] <-> octadecanoate (n-C18:0) [periplasm]

804. Octadecanoate transport via proton symport, periplasmatic (OCDCAt2pp)
   proton [periplasm] + octadecanoate (n-C18:0) [periplasm] -> proton [cytosol] + octadecanoate (n-C18:0) [cytosol]

805. O-Desmethylepigalantamine Glucuronide diffusion extracellular to periplasm (ODSM_EGLTMN_GLCtex)
   O-Desmethylepigalantamine Glucuronide [extracellular space] <-> O-Desmethylepigalantamine Glucuronide [periplasm]

806. Glucuronate transport in via proton symport O-Desmethylepigalantamine Glucuronide, periplasmatic (ODSM_EGLTMN_GLCt2pp)
   proton [periplasm] + O-Desmethylepigalantamine Glucuronide [periplasm] -> proton [cytosol] + O-Desmethylepigalantamine Glucuronide [cytosol]

807. beta-glucuronidase reaction product export O-Desmethylepigalantamine, periplasmatic (ODSM_EGLTMNtepp)
   O-Desmethylepigalantamine [cytosol] -> O-Desmethylepigalantamine [periplasm]

808. O-Desmethylepigalantamine diffusion extracellular to periplasm (ODSM_EGLTMNtex)
   O-Desmethylepigalantamine [extracellular space] <-> O-Desmethylepigalantamine [periplasm]

809. O-Desmethylgalantamine Glucuronide diffusion extracellular to periplasm (ODSM_GLTMN_GLCtex)
   O-Desmethylgalantamine Glucuronide [extracellular space] <-> O-Desmethylgalantamine Glucuronide [periplasm]

810. Glucuronate transport in via proton symport O-Desmethylgalantamine Glucuronide, periplasmatic (ODSM_GLTMN_GLCt2pp)
   proton [periplasm] + O-Desmethylgalantamine Glucuronide [periplasm] -> proton [cytosol] + O-Desmethylgalantamine Glucuronide [cytosol]

811. beta-glucuronidase reaction product export O-Desmethylgalantamine, periplasmatic (ODSM_GLTMNtepp)
   O-Desmethylgalantamine [cytosol] -> O-Desmethylgalantamine [periplasm]

812. O-Desmethylgalantamine diffusion extracellular to periplasm (ODSM_GLTMNtex)
   O-Desmethylgalantamine [extracellular space] <-> O-Desmethylgalantamine [periplasm]

813. Etravarine Monohydroxylated Glucuronide (M7) diffusion extracellular to periplasm (OH_ETR_GLCtex)
   Etravarine Monohydroxylated Glucuronide (M7) [extracellular space] <-> Etravarine Monohydroxylated Glucuronide (M7) [periplasm]

814. Glucuronate transport in via proton symport Etravarine Monohydroxylated Glucuronide (M7), periplasmatic (OH_ETR_GLCt2pp)
   proton [periplasm] + Etravarine Monohydroxylated Glucuronide (M7) [periplasm] -> proton [cytosol] + Etravarine Monohydroxylated Glucuronide (M7) [cytosol]

815. beta-glucuronidase reaction product export Etravarine Monohydroxylated (M1  M2  M3), periplasmatic (OH_ETRtepp)
   Etravarine Monohydroxylated (M1, M2, M3) [cytosol] -> Etravarine Monohydroxylated (M1, M2, M3) [periplasm]

816. Etravarine Monohydroxylated (M1, M2, M3) diffusion extracellular to periplasm (OH_ETRtex)
   Etravarine Monohydroxylated (M1, M2, M3) [extracellular space] <-> Etravarine Monohydroxylated (M1, M2, M3) [periplasm]

817. Phenobarbital O-Glucuronide diffusion extracellular to periplasm (OH_PBL_GLCtex)
   Phenobarbital O-Glucuronide [extracellular space] <-> Phenobarbital O-Glucuronide [periplasm]

818. Glucuronate transport in via proton symport Phenobarbital O-Glucuronide, periplasmatic (OH_PBL_GLCt2pp)
   proton [periplasm] + Phenobarbital O-Glucuronide [periplasm] -> proton [cytosol] + Phenobarbital O-Glucuronide [cytosol]

819. beta-glucuronidase reaction product export P-Hydroxyphenobarbital, periplasmatic (OH_PBLtepp)
   P-Hydroxyphenobarbital [cytosol] -> P-Hydroxyphenobarbital [periplasm]

820. P-Hydroxyphenobarbital diffusion extracellular to periplasm (OH_PBLtex)
   P-Hydroxyphenobarbital [extracellular space] <-> P-Hydroxyphenobarbital [periplasm]

821. phenylacetate diffusion extracellular to periplasm (PACtex)
   phenylacetate [extracellular space] <-> phenylacetate [periplasm]

822. phenylacetate transport in via proton symporter, periplasmatic (PACt2rpp)
   proton [periplasm] + phenylacetate [periplasm] <-> proton [cytosol] + phenylacetate [cytosol]

823. Lead diffusion extracellular to periplasm (PBtex)
   Lead [extracellular space] <-> Lead [periplasm]

824. Lead (Pb+2) ABC transporter, periplasmatic (PBtpp)
   ATP [cytosol] + Water [cytosol] + Lead [cytosol] -> ADP [cytosol] + proton [cytosol] + Lead [periplasm] + hydrogenphosphate [cytosol]

825. p-Cresol diffusion extracellular to periplasm (PCRESOLtex)
   p-Cresol [extracellular space] <-> p-Cresol [periplasm]

826. p-cresol transport via proton symport, periplasmatic (PCRESOLt2rpp)
   proton [periplasm] + p-Cresol [periplasm] <-> proton [cytosol] + p-Cresol [cytosol]

827. Protoheme diffusion extracellular to periplasm (PHEMEtex)
   Protoheme [extracellular space] <-> Protoheme [periplasm]

828. Heme transport via ABC system, periplasmatic (HEMEtipp)
   ATP [cytosol] + Water [cytosol] + Protoheme [periplasm] -> ADP [cytosol] + proton [cytosol] + Protoheme [cytosol] + hydrogenphosphate [cytosol]

829. L-phenylalanine diffusion extracellular to periplasm (PHE_Ltex)
   L-phenylalanine [extracellular space] <-> L-phenylalanine [periplasm]

830. L-phenylalanine transport via proton symport, periplasmatic (PHEt2pp)
   proton [periplasm] + L-phenylalanine [periplasm] -> proton [cytosol] + L-phenylalanine [cytosol]

831. Transport of L-Phenylalanine  via Diffusion, periplasmatic (PHEtecpp)
   L-phenylalanine [periplasm] <-> L-phenylalanine [cytosol]

832. 3-(3-Hydroxyphenyl)Propionate Glucuronide diffusion extracellular to periplasm (PHPPA_GLCtex)
   3-(3-Hydroxyphenyl)Propionate Glucuronide [extracellular space] <-> 3-(3-Hydroxyphenyl)Propionate Glucuronide [periplasm]

833. Glucuronate transport in via proton symport 3-(3-Hydroxyphenyl)Propionate Glucuronide, periplasmatic (PHPPA_GLCt2pp)
   proton [periplasm] + 3-(3-Hydroxyphenyl)Propionate Glucuronide [periplasm] -> proton [cytosol] + 3-(3-Hydroxyphenyl)Propionate Glucuronide [cytosol]

834. beta-glucuronidase reaction product export 3-(3-hydroxyphenyl)propionate, periplasmatic (PHPPAtepp)
   p-hydroxyphenylpropionic acid [cytosol] -> p-hydroxyphenylpropionic acid [periplasm]

835. p-hydroxyphenylpropionic acid diffusion extracellular to periplasm (PHPPAtex)
   p-hydroxyphenylpropionic acid [extracellular space] <-> p-hydroxyphenylpropionic acid [periplasm]

836. Phenacetin Glucuronide diffusion extracellular to periplasm (PHTN_GLCtex)
   Phenacetin Glucuronide [extracellular space] <-> Phenacetin Glucuronide [periplasm]

837. Glucuronate transport in via proton symport Phenacetin Glucuronide, periplasmatic (PHTN_GLCt2pp)
   proton [periplasm] + Phenacetin Glucuronide [periplasm] -> proton [cytosol] + Phenacetin Glucuronide [cytosol]

838. Pimelate diffusion extracellular to periplasm (PIMEtex)
   Pimelate [extracellular space] <-> Pimelate [periplasm]

839. pimelate transport via diffusion, reversible, periplasmatic (PIMEtrpp)
   Pimelate [periplasm] <-> Pimelate [cytosol]

840. phosphate transport via ABC system, periplasmatic (PIabcpp)
   ATP [cytosol] + Water [cytosol] + hydrogenphosphate [periplasm] -> ADP [cytosol] + proton [cytosol] + 2 hydrogenphosphate [cytosol]

841. PIt6b irreversible, periplasmatic (PIt6bipp)
   proton [periplasm] + hydrogenphosphate [periplasm] -> proton [cytosol] + hydrogenphosphate [cytosol]

842. PIt7ir, periplasmatic (PIt7irpp)
   3 Sodium [periplasm] + hydrogenphosphate [periplasm] -> 3 Sodium [cytosol] + hydrogenphosphate [cytosol]

843. hydrogenphosphate diffusion extracellular to periplasm (PItex)
   hydrogenphosphate [extracellular space] <-> hydrogenphosphate [periplasm]

844. (R)-Pantothenate diffusion extracellular to periplasm (PNTO_Rtex)
   (R)-Pantothenate [extracellular space] <-> (R)-Pantothenate [periplasm]

845. Pantothenate sodium symporter, periplasmatic (PNTOt4pp)
   Sodium [periplasm] + (R)-Pantothenate [periplasm] -> Sodium [cytosol] + (R)-Pantothenate [cytosol]

846. Propionate transport via proton symport reversible, periplasmatic (PPAt2rpp)
   proton [cytosol] + Propionate [cytosol] <-> proton [periplasm] + Propionate [periplasm]

847. propionate diffusion extracellular to periplasm (PPAtex)
   Propionate [extracellular space] <-> Propionate [periplasm]

848. Diphosphate export via proton symport, periplasmatic (PPIt2epp)
   proton [cytosol] + Diphosphate [cytosol] -> proton [periplasm] + Diphosphate [periplasm]

849. Diphosphate diffusion extracellular to periplasm (PPItex)
   Diphosphate [extracellular space] <-> Diphosphate [periplasm]

850. Phenylpropanoate diffusion extracellular to periplasm (PPPNtex)
   Phenylpropanoate [extracellular space] <-> Phenylpropanoate [periplasm]

851. 3-phenylpropionate transport via proton symport, reversible, periplasmatic (PPPNt2rpp)
   proton [periplasm] + Phenylpropanoate [periplasm] <-> proton [cytosol] + Phenylpropanoate [cytosol]

852. Probenecid Acyl Beta-D-Glucuronide diffusion extracellular to periplasm (PROB_GLCtex)
   Probenecid Acyl Beta-D-Glucuronide [extracellular space] <-> Probenecid Acyl Beta-D-Glucuronide [periplasm]

853. Glucuronate transport in via proton symport Probenecid Acyl Beta-D-Glucuronide, periplasmatic (PROB_GLCt2pp)
   proton [periplasm] + Probenecid Acyl Beta-D-Glucuronide [periplasm] -> proton [cytosol] + Probenecid Acyl Beta-D-Glucuronide [cytosol]

854. beta-glucuronidase reaction product export Probenecid, periplasmatic (PROBtepp)
   Probenecid [cytosol] -> Probenecid [periplasm]

855. Probenecid diffusion extracellular to periplasm (PROBtex)
   Probenecid [extracellular space] <-> Probenecid [periplasm]

856. Prontosil Glucuronide diffusion extracellular to periplasm (PRONT_GLCtex)
   Prontosil Glucuronide [extracellular space] <-> Prontosil Glucuronide [periplasm]

857. Glucuronate transport in via proton symport Prontosil Glucuronide, periplasmatic (PRONT_GLCt2pp)
   proton [periplasm] + Prontosil Glucuronide [periplasm] -> proton [cytosol] + Prontosil Glucuronide [cytosol]

858. beta-glucuronidase reaction product export Prontosil, periplasmatic (PRONTtepp)
   Prontosil [cytosol] -> Prontosil [periplasm]

859. Prontosil diffusion extracellular to periplasm (PRONTtex)
   Prontosil [extracellular space] <-> Prontosil [periplasm]

860. Propranolol Glucuronide diffusion extracellular to periplasm (PROPL_GLCtex)
   Propranolol Glucuronide [extracellular space] <-> Propranolol Glucuronide [periplasm]

861. Glucuronate transport in via proton symport Propranolol Glucuronide, periplasmatic (PROPL_GLCt2pp)
   proton [periplasm] + Propranolol Glucuronide [periplasm] -> proton [cytosol] + Propranolol Glucuronide [cytosol]

862. beta-glucuronidase reaction product export Propranolol, periplasmatic (PROPLtepp)
   Propranolol [cytosol] -> Propranolol [periplasm]

863. Propranolol diffusion extracellular to periplasm (PROPLtex)
   Propranolol [extracellular space] <-> Propranolol [periplasm]

864. L-proline diffusion extracellular to periplasm (PRO_Ltex)
   L-proline [extracellular space] <-> L-proline [periplasm]

865. Transport of Proline via Pat4, periplasmatic (PROPAT4tepp)
   L-proline [periplasm] <-> L-proline [cytosol]

866. L-proline transport via ABC system, periplasmatic (PROabcpp)
   ATP [cytosol] + Water [cytosol] + L-proline [periplasm] -> ADP [cytosol] + proton [cytosol] + hydrogenphosphate [cytosol] + L-proline [cytosol]

867. L proline transport in via proton symport, periplasmatic (PROt2pp)
   proton [periplasm] + L-proline [periplasm] -> proton [cytosol] + L-proline [cytosol]

868. Na+/Proline-L Symporter, periplasmatic (PROt4pp)
   Sodium [periplasm] + L-proline [periplasm] -> Sodium [cytosol] + L-proline [cytosol]

869. Paroxetine Mii Glucuronide diffusion extracellular to periplasm (PRX_MII_GLCtex)
   Paroxetine Mii Glucuronide [extracellular space] <-> Paroxetine Mii Glucuronide [periplasm]

870. Glucuronate transport in via proton symport Paroxetine Mii Glucuronide, periplasmatic (PRX_MII_GLCt2pp)
   proton [periplasm] + Paroxetine Mii Glucuronide [periplasm] -> proton [cytosol] + Paroxetine Mii Glucuronide [cytosol]

871. beta-glucuronidase reaction product export Paroxetine Mii, periplasmatic (PRX_MIItepp)
   Paroxetine Mii [cytosol] -> Paroxetine Mii [periplasm]

872. Paroxetine Mii diffusion extracellular to periplasm (PRX_MIItex)
   Paroxetine Mii [extracellular space] <-> Paroxetine Mii [periplasm]

873. Paroxetine Mi Glucuronide diffusion extracellular to periplasm (PRX_MI_GLCtex)
   Paroxetine Mi Glucuronide [extracellular space] <-> Paroxetine Mi Glucuronide [periplasm]

874. Glucuronate transport in via proton symport Paroxetine Mi Glucuronide, periplasmatic (PRX_MI_GLCt2pp)
   proton [periplasm] + Paroxetine Mi Glucuronide [periplasm] -> proton [cytosol] + Paroxetine Mi Glucuronide [cytosol]

875. beta-glucuronidase reaction product export Paroxetine Mi, periplasmatic (PRX_MItepp)
   Paroxetine Mi [cytosol] -> Paroxetine Mi [periplasm]

876. Paroxetine Mi diffusion extracellular to periplasm (PRX_MItex)
   Paroxetine Mi [extracellular space] <-> Paroxetine Mi [periplasm]

877. pitavastatin-glucuronide diffusion extracellular to periplasm (PTVSTGLUCtex)
   pitavastatin-glucuronide [extracellular space] <-> pitavastatin-glucuronide [periplasm]

878. Glucuronate transport in via proton symport pitavastatin-glucuronide, periplasmatic (PTVSTGLUCt2pp)
   proton [periplasm] + pitavastatin-glucuronide [periplasm] -> proton [cytosol] + pitavastatin-glucuronide [cytosol]

879. beta-glucuronidase reaction product export pitavastatin, periplasmatic (PTVSTtepp)
   pitavastatin [cytosol] -> pitavastatin [periplasm]

880. pitavastatin diffusion extracellular to periplasm (PTVSTtex)
   pitavastatin [extracellular space] <-> pitavastatin [periplasm]

881. pravastatin glucuronide diffusion extracellular to periplasm (PVSGLUCtex)
   pravastatin glucuronide [extracellular space] <-> pravastatin glucuronide [periplasm]

882. Glucuronate transport in via proton symport pravastatin glucuronide, periplasmatic (PVSGLUCt2pp)
   proton [periplasm] + pravastatin glucuronide [periplasm] -> proton [cytosol] + pravastatin glucuronide [cytosol]

883. beta-glucuronidase reaction product export pravastatin, periplasmatic (PVStepp)
   pravastatin [cytosol] -> pravastatin [periplasm]

884. pravastatin diffusion extracellular to periplasm (PVStex)
   pravastatin [extracellular space] <-> pravastatin [periplasm]

885. Pyridoxamine diffusion extracellular to periplasm (PYDAMtex)
   Pyridoxamine [extracellular space] <-> Pyridoxamine [periplasm]

886. Pyridoxamine transport via ECF transporter, periplasmatic (PYDAMabcpp)
   ATP [cytosol] + Water [cytosol] + Pyridoxamine [periplasm] -> ADP [cytosol] + proton [cytosol] + hydrogenphosphate [cytosol] + Pyridoxamine [cytosol]

887. Pyridoxine diffusion extracellular to periplasm (PYDXNtex)
   Pyridoxine [extracellular space] <-> Pyridoxine [periplasm]

888. Pyridoxine transport via ECF transporter, periplasmatic (PYDXNabcpp)
   ATP [cytosol] + Water [cytosol] + Pyridoxine [periplasm] -> ADP [cytosol] + proton [cytosol] + hydrogenphosphate [cytosol] + Pyridoxine [cytosol]

889. Pyridoxal diffusion extracellular to periplasm (PYDXtex)
   Pyridoxal [extracellular space] <-> Pyridoxal [periplasm]

890. Pyridoxal transport via ECF transporter, periplasmatic (PYDXabcpp)
   ATP [cytosol] + Water [cytosol] + Pyridoxal [periplasm] -> ADP [cytosol] + proton [cytosol] + hydrogenphosphate [cytosol] + Pyridoxal [cytosol]

891. Ubiquinone-8 diffusion extracellular to periplasm (Q8tex)
   Ubiquinone-8 [extracellular space] <-> Ubiquinone-8 [periplasm]

892. Lactam N-Glucuronide Of R406 diffusion extracellular to periplasm (R406_GLCtex)
   Lactam N-Glucuronide Of R406 [extracellular space] <-> Lactam N-Glucuronide Of R406 [periplasm]

893. Glucuronate transport in via proton symport Lactam N-Glucuronide Of R406, periplasmatic (R406_GLCt2pp)
   proton [periplasm] + Lactam N-Glucuronide Of R406 [periplasm] -> proton [cytosol] + Lactam N-Glucuronide Of R406 [cytosol]

894. beta-glucuronidase reaction product export R406, periplasmatic (R406tepp)
   R406 [cytosol] -> R406 [periplasm]

895. R406 diffusion extracellular to periplasm (R406tex)
   R406 [extracellular space] <-> R406 [periplasm]

896. Glucuronide R529 diffusion extracellular to periplasm (R529_GLCtex)
   Glucuronide R529 [extracellular space] <-> Glucuronide R529 [periplasm]

897. Glucuronate transport in via proton symport Glucuronide R529, periplasmatic (R529_GLCt2pp)
   proton [periplasm] + Glucuronide R529 [periplasm] -> proton [cytosol] + Glucuronide R529 [cytosol]

898. beta-glucuronidase reaction product export R529, periplasmatic (R529tepp)
   R529 [cytosol] -> R529 [periplasm]

899. R529 diffusion extracellular to periplasm (R529tex)
   R529 [extracellular space] <-> R529 [periplasm]

900. R788 (Fostamatinib) diffusion extracellular to periplasm (R788tex)
   R788 (Fostamatinib) [extracellular space] <-> R788 (Fostamatinib) [periplasm]

901. regorafenib-N-?î?Ö-glucuronide diffusion extracellular to periplasm (REGFNB_GLCtex)
   regorafenib-N-ß-glucuronide [extracellular space] <-> regorafenib-N-ß-glucuronide [periplasm]

902. Glucuronate transport in via proton symport regorafenib-glucuronide, periplasmatic (REGFNB_GLCt2pp)
   proton [periplasm] + regorafenib-N-ß-glucuronide [periplasm] -> proton [cytosol] + regorafenib-N-ß-glucuronide [cytosol]

903. beta-glucuronidase reaction product export regorafenib, periplasmatic (REGFNBtepp)
   Regorafenib [cytosol] -> Regorafenib [periplasm]

904. Regorafenib diffusion extracellular to periplasm (REGFNBtex)
   Regorafenib [extracellular space] <-> Regorafenib [periplasm]

905. Repaglinide Acyl-Beta-D-Glucuronide diffusion extracellular to periplasm (REP_GLCtex)
   Repaglinide Acyl-Beta-D-Glucuronide [extracellular space] <-> Repaglinide Acyl-Beta-D-Glucuronide [periplasm]

906. Glucuronate transport in via proton symport Repaglinide Acyl-Beta-D-Glucuronide, periplasmatic (REP_GLCt2pp)
   proton [periplasm] + Repaglinide Acyl-Beta-D-Glucuronide [periplasm] -> proton [cytosol] + Repaglinide Acyl-Beta-D-Glucuronide [cytosol]

907. beta-glucuronidase reaction product export Repaglinide, periplasmatic (REPtepp)
   Repaglinide [cytosol] -> Repaglinide [periplasm]

908. Repaglinide diffusion extracellular to periplasm (REPtex)
   Repaglinide [extracellular space] <-> Repaglinide [periplasm]

909. Riboflavin diffusion extracellular to periplasm (RIBFLVtex)
   Riboflavin [extracellular space] <-> Riboflavin [periplasm]

910. riboflavin transport in via proton symport reversible, periplasmatic (RIBFLVt2rpp)
   proton [periplasm] + Riboflavin [periplasm] <-> proton [cytosol] + Riboflavin [cytosol]

911. D-ribose diffusion extracellular to periplasm (RIB_Dtex)
   D-ribose [extracellular space] <-> D-ribose [periplasm]

912. D-ribose transport via ABC system, periplasmatic (RIBabcpp), EC 3.6.3.17
   ATP [cytosol] + Water [cytosol] + D-ribose [periplasm] -> ADP [cytosol] + proton [cytosol] + hydrogenphosphate [cytosol] + D-ribose [cytosol]

913. D-ribose transport out via ABC system, periplasmatic (RIBABCtepp)
   ATP [cytosol] + Water [cytosol] + D-ribose [cytosol] -> ADP [cytosol] + proton [cytosol] + hydrogenphosphate [cytosol] + D-ribose [periplasm]

914. SKF 104557 Carbamyl Glucuronide diffusion extracellular to periplasm (RPN_104557_CB_GLCtex)
   SKF 104557 Carbamyl Glucuronide [extracellular space] <-> SKF 104557 Carbamyl Glucuronide [periplasm]

915. Glucuronate transport in via proton symport SKF 104557 Carbamyl Glucuronide, periplasmatic (RPN_104557_CB_GLCt2pp)
   proton [periplasm] + SKF 104557 Carbamyl Glucuronide [periplasm] -> proton [cytosol] + SKF 104557 Carbamyl Glucuronide [cytosol]

916. beta-glucuronidase reaction product export SKF 104557  (N-Despropyl Ropinirole), periplasmatic (RPN_104557tepp)
   SKF 104557 (N-Despropyl Ropinirole) [cytosol] -> SKF 104557 (N-Despropyl Ropinirole) [periplasm]

917. SKF 104557  (N-Despropyl Ropinirole) diffusion extracellular to periplasm (RPN_104557tex)
   SKF 104557 (N-Despropyl Ropinirole) [extracellular space] <-> SKF 104557 (N-Despropyl Ropinirole) [periplasm]

918. SKF 96990 Glucuronide diffusion extracellular to periplasm (RPN_96990_GLCtex)
   SKF 96990 Glucuronide [extracellular space] <-> SKF 96990 Glucuronide [periplasm]

919. Glucuronate transport in via proton symport SKF 96990 Glucuronide, periplasmatic (RPN_96990_GLCt2pp)
   proton [periplasm] + SKF 96990 Glucuronide [periplasm] -> proton [cytosol] + SKF 96990 Glucuronide [cytosol]

920. beta-glucuronidase reaction product export SKF 96990, periplasmatic (RPN_96990tepp)
   SKF 96990 [cytosol] -> SKF 96990 [periplasm]

921. SKF 96990 diffusion extracellular to periplasm (RPN_96990tex)
   SKF 96990 [extracellular space] <-> SKF 96990 [periplasm]

922. SKF 89124 Glucuronide diffusion extracellular to periplasm (RPN_OH_GLCtex)
   SKF 89124 Glucuronide [extracellular space] <-> SKF 89124 Glucuronide [periplasm]

923. Glucuronate transport in via proton symport SKF 89124 Glucuronide, periplasmatic (RPN_OH_GLCt2pp)
   proton [periplasm] + SKF 89124 Glucuronide [periplasm] -> proton [cytosol] + SKF 89124 Glucuronide [cytosol]

924. beta-glucuronidase reaction product export Hydroxy Ropinirole, periplasmatic (RPN_OHtepp)
   Hydroxy Ropinirole [cytosol] -> Hydroxy Ropinirole [periplasm]

925. Hydroxy Ropinirole diffusion extracellular to periplasm (RPN_OHtex)
   Hydroxy Ropinirole [extracellular space] <-> Hydroxy Ropinirole [periplasm]

926. rosuvastatin-glucuronide diffusion extracellular to periplasm (RSVGLUCtex)
   rosuvastatin-glucuronide [extracellular space] <-> rosuvastatin-glucuronide [periplasm]

927. Glucuronate transport in via proton symport rosuvastatin-glucuronide, periplasmatic (RSVGLUCt2pp)
   proton [periplasm] + rosuvastatin-glucuronide [periplasm] -> proton [cytosol] + rosuvastatin-glucuronide [cytosol]

928. beta-glucuronidase reaction product export rosuvastatin, periplasmatic (RSVtepp)
   rosuvastatin [cytosol] -> rosuvastatin [periplasm]

929. rosuvastatin diffusion extracellular to periplasm (RSVtex)
   rosuvastatin [extracellular space] <-> rosuvastatin [periplasm]

930. R-6-Hydroxywarfarin Glucuronate diffusion extracellular to periplasm (R_6OH_WARF_GLCtex)
   R-6-Hydroxywarfarin Glucuronate [extracellular space] <-> R-6-Hydroxywarfarin Glucuronate [periplasm]

931. Glucuronate transport in via proton symport R-6-Hydroxywarfarin Glucuronate, periplasmatic (R_6OH_WARF_GLCt2pp)
   R-6-Hydroxywarfarin Glucuronate [periplasm] + proton [periplasm] -> R-6-Hydroxywarfarin Glucuronate [cytosol] + proton [cytosol]

932. beta-glucuronidase reaction product export R-6-Hydroxywarfarin, periplasmatic (R_6OH_WARFtepp)
   R-6-Hydroxywarfarin [cytosol] -> R-6-Hydroxywarfarin [periplasm]

933. R-6-Hydroxywarfarin diffusion extracellular to periplasm (R_6OH_WARFtex)
   R-6-Hydroxywarfarin [extracellular space] <-> R-6-Hydroxywarfarin [periplasm]

934. R-7-Hydroxy Warfarin Glucuronate diffusion extracellular to periplasm (R_7OH_WARF_GLCtex)
   R-7-Hydroxy Warfarin Glucuronate [extracellular space] <-> R-7-Hydroxy Warfarin Glucuronate [periplasm]

935. Glucuronate transport in via proton symport R-7-Hydroxy Warfarin Glucuronate, periplasmatic (R_7OH_WARF_GLCt2pp)
   R-7-Hydroxy Warfarin Glucuronate [periplasm] + proton [periplasm] -> R-7-Hydroxy Warfarin Glucuronate [cytosol] + proton [cytosol]

936. beta-glucuronidase reaction product export R-7-Hydroxywarfarin, periplasmatic (R_7OH_WARFtepp)
   R-7-Hydroxywarfarin [cytosol] -> R-7-Hydroxywarfarin [periplasm]

937. R-7-Hydroxywarfarin diffusion extracellular to periplasm (R_7OH_WARFtex)
   R-7-Hydroxywarfarin [extracellular space] <-> R-7-Hydroxywarfarin [periplasm]

938. R-8-Hydroxywarfarin Glucuronate diffusion extracellular to periplasm (R_8OH_WARF_GLCtex)
   R-8-Hydroxywarfarin Glucuronate [extracellular space] <-> R-8-Hydroxywarfarin Glucuronate [periplasm]

939. Glucuronate transport in via proton symport R-8-Hydroxywarfarin Glucuronate, periplasmatic (R_8OH_WARF_GLCt2pp)
   R-8-Hydroxywarfarin Glucuronate [periplasm] + proton [periplasm] -> R-8-Hydroxywarfarin Glucuronate [cytosol] + proton [cytosol]

940. beta-glucuronidase reaction product export R-8-Hydroxywarfarin, periplasmatic (R_8OH_WARFtepp)
   R-8-Hydroxywarfarin [cytosol] -> R-8-Hydroxywarfarin [periplasm]

941. R-8-Hydroxywarfarin diffusion extracellular to periplasm (R_8OH_WARFtex)
   R-8-Hydroxywarfarin [extracellular space] <-> R-8-Hydroxywarfarin [periplasm]

942. Salicin diffusion extracellular to periplasm (SALCNtex)
   Salicin [extracellular space] <-> Salicin [periplasm]

943. salicin transport via PEP:Pyr PTS, periplasmatic (SALCptspp)
   Phosphoenolpyruvate [cytosol] + Salicin [periplasm] -> Pyruvate [cytosol] + Salicin 6-phosphate [cytosol]

944. D-glucitol diffusion extracellular to periplasm (SBT_Dtex)
   D-glucitol [extracellular space] <-> D-glucitol [periplasm]

945. D sorbitol transport via PEPPyr PTS, periplasmatic (SBTptspp)
   Phosphoenolpyruvate [cytosol] + D-glucitol [periplasm] -> Pyruvate [cytosol] + D-Sorbitol 6-phosphate [cytosol]

946. beta-glucuronidase reaction product export Sb-611855 (Intermediate Of M3), periplasmatic (SB_611855tepp)
   Sb-611855 (Intermediate Of M3) [cytosol] -> Sb-611855 (Intermediate Of M3) [periplasm]

947. Sb-611855 (Intermediate Of M3) diffusion extracellular to periplasm (SB_611855tex)
   Sb-611855 (Intermediate Of M3) [extracellular space] <-> Sb-611855 (Intermediate Of M3) [periplasm]

948. beta-glucuronidase reaction product export Sb_Y (Intermediate Of M4), periplasmatic (SB_Ytepp)
   Sb_Y (Intermediate Of M4) [cytosol] -> Sb_Y (Intermediate Of M4) [periplasm]

949. Sb_Y (Intermediate Of M4) diffusion extracellular to periplasm (SB_Ytex)
   Sb_Y (Intermediate Of M4) [extracellular space] <-> Sb_Y (Intermediate Of M4) [periplasm]

950. SCH 488128 diffusion extracellular to periplasm (SCH_488128tex)
   SCH 488128 [extracellular space] <-> SCH 488128 [periplasm]

951. Glucuronate transport in via proton symport SCH 488128, periplasmatic (SCH_488128t2pp)
   proton [periplasm] + SCH 488128 [periplasm] -> proton [cytosol] + SCH 488128 [cytosol]

952. SCH 57871 Glucuronide diffusion extracellular to periplasm (SCH_57871_GLCtex)
   SCH 57871 Glucuronide [extracellular space] <-> SCH 57871 Glucuronide [periplasm]